# Styrene degradation - Staphylococcus aureus subsp. aureus SA40 (CA-MRSA)
KEGG pathway saus00643
Organism: Staphylococcus aureus subsp. aureus SA40 (CA-MRSA) (Prokaryotes > Bacteria > Bacilli > Staphylococcus)
Projected from a reference pathway through KEGG orthologs, so not all of it need apply to this organism.
Class: Metabolism > Xenobiotics biodegradation and metabolism

Reactions:
Lactoyl-CoA => (S)-Lactate. Lactoyl-CoA + Acetate <=> (S)-Lactate + Acetyl-CoA (R05508, EC 2.8.3.1). Catalysed by propionate CoA-transferase: fadX (SA40_0191).
3-Vinylcatechol => 2-Hydroxy-6-oxoocta-2,4,7-trienoate. 3-Vinylcatechol + Oxygen <=> 2-Hydroxy-6-oxoocta-2,4,7-trienoate (R05404, EC 1.13.11.2). Catalysed by catechol 2,3-dioxygenase: SA40_1065, SA40_2275.
